One subsystem of 16bestgem Ectocarpus sp6 SP, a genome-scale metabolic model of Ectocarpus: 12 reactions and 52 genes.

- β-D-fructofuranose 1,6-bisphosphate <=> D-glyceraldehyde 3-phosphate + glycerone phosphate in the cytosol. 1,6-Diphosphofructose aldolase, encoded by (Ecto_sp6_S_contig27_8200_1) or (Ecto_sp6_S_contig64_15276_1) or (Ecto_sp6_S_contig115_1728_1) or (Ecto_sp6_S_contig10_429_1) or (Ecto_sp6_S_contig9_18157_1) or (Ecto_sp6_S_contig39_11072_1) or (Ecto_sp6_S_contig41_11887_1) or (Ecto_sp6_S_contig23_7218_1) or (Ecto_sp6_S_contig104_961_1) or (Ecto_sp6_S_contig10_519_1) or (Ecto_sp6_S_contig41_11887_1 and Ecto_sp6_S_contig9_18157_1) or (Ecto_sp6_S_contig43_12245_1).
- D-sedoheptulose 1,7-bisphosphate <=> glycerone phosphate + D-erythrose 4-phosphate in the cytosol. Sedoheptulose 1,7-bisphosphate D-glyceraldehyde-3-phosphate-lyase, encoded by (Ecto_sp6_S_contig27_8200_1) or (Ecto_sp6_S_contig9_18157_1) or (Ecto_sp6_S_contig39_11072_1) or (Ecto_sp6_S_contig10_429_1) or (Ecto_sp6_S_contig64_15276_1) or (Ecto_sp6_S_contig104_961_1) or (Ecto_sp6_S_contig23_7218_1) or (Ecto_sp6_S_contig41_11887_1) or (Ecto_sp6_S_contig115_1728_1) or (Ecto_sp6_S_contig10_519_1) or (Ecto_sp6_S_contig41_11887_1 and Ecto_sp6_S_contig9_18157_1) or (Ecto_sp6_S_contig43_12245_1).
- D-glyceraldehyde 3-phosphate <=> glycerone phosphate in the cytosol. D-Glyceraldehyde-3-phosphate ketol-isomerase, encoded by (Ecto_sp6_S_contig43_12181_1) or (Ecto_sp6_S_contig71_16279_1) or (Ecto_sp6_S_contig5_13169_1 and Ecto_sp6_S_contig413_12010_1) or (Ecto_sp6_S_contig413_12010_1) or (Ecto_sp6_S_contig85_17681_1).
- D-erythrose 4-phosphate + D-xylulose 5-phosphate <=> β-D-fructofuranose 6-phosphate + D-glyceraldehyde 3-phosphate in the cytosol. D-Fructose 6-phosphate:D-glyceraldehyde-3-phosphate glycolaldehyde transferase, encoded by (Ecto_sp6_S_contig4_11468_1) or (Ecto_sp6_S_contig17_4926_1) or (Ecto_sp6_S_contig10_638_1) or (Ecto_sp6_S_contig10_651_1) or (Ecto_sp6_S_contig82_17415_1 and Ecto_sp6_S_contig82_17414_1).
- D-sedoheptulose 7-phosphate + D-glyceraldehyde 3-phosphate <=> D-ribose 5-phosphate + D-xylulose 5-phosphate in the cytosol. Sedoheptulose-7-phosphate:D-glyceraldehyde-3-phosphate, encoded by (Ecto_sp6_S_contig4_11468_1) or (Ecto_sp6_S_contig10_638_1) or (Ecto_sp6_S_contig10_651_1) or (Ecto_sp6_S_contig17_4926_1) or (Ecto_sp6_S_contig82_17415_1 and Ecto_sp6_S_contig82_17414_1).
- D-ribose 5-phosphate <=> D-ribulose 5-phosphate in the cytosol. D-Ribose-5-phosphate ketol-isomerase, encoded by (Ecto_sp6_S_contig100_696_1) or (Ecto_sp6_S_contig65_15435_1) or (Ecto_sp6_S_contig16_4586_1).
- D-ribulose 5-phosphate + ATP <=> H+ + D-ribulose-1,5-bisphosphate + ADP in the cytosol. ATP:D-ribulose-5-phosphate 1-phosphotransferase, encoded by Ecto_sp6_S_contig3_9108_1.
- D-ribulose-1,5-bisphosphate + CO2 + H2O => 2 3-phospho-D-glycerate + 2 H+ in the cytosol. D-Ribulose 1,5-bisphosphate carboxy-lyase (dimerizing), encoded by (Ecto_sp6_S_contig9_18130_1) or (Ecto_sp6_S_contig48_12868_1) or (Ecto_sp6_S_contig202_6362_1) or (Ecto_sp6_S_contig177_5090_1) or (Ecto_sp6_S_contig22_6862_1).
- 3-phospho-D-glycerate + ATP <=> 3-phospho-D-glyceroyl phosphate + ADP in the cytosol. ATP:3-phospho-D-glycerate 1-phosphotransferase, encoded by (Ecto_sp6_S_contig3_8855_1 and Ecto_sp6_S_contig263_8068_1) or (Ecto_sp6_S_contig46_12717_1) or (Ecto_sp6_S_contig21_6532_1) or (Ecto_sp6_S_contig9_18250_1) or (Ecto_sp6_S_contig7_16045_1) or (Ecto_sp6_S_contig88_17866_1) or (Ecto_sp6_S_contig85_17681_1) or (Ecto_sp6_S_contig46_12717_1 and Ecto_sp6_S_contig7_16045_1) or (Ecto_sp6_S_contig20_6304_1 and Ecto_sp6_S_contig85_17681_1 and Ecto_sp6_S_contig20_6305_1) or (Ecto_sp6_S_contig39_11115_1) or (Ecto_sp6_S_contig88_17866_1 and Ecto_sp6_S_contig88_17865_1) or (Ecto_sp6_S_contig88_17865_1).
- D-ribulose 5-phosphate <=> D-xylulose 5-phosphate in the cytosol. D-Ribulose-5-phosphate 3-epimerase, encoded by (Ecto_sp6_S_contig3_9110_1) or (Ecto_sp6_S_contig137_3301_1).
- β-D-fructofuranose 1,6-bisphosphate + H2O => β-D-fructofuranose 6-phosphate + phosphate in the cytosol. D-fructose 1,6-diphosphatase, encoded by (Ecto_sp6_S_contig12_2195_1) or (Ecto_sp6_S_contig32_9644_1) or (Ecto_sp6_S_contig1_288_1) or (Ecto_sp6_S_contig32_9644_1 and Ecto_sp6_S_contig12_2195_1) or (Ecto_sp6_S_contig121_2301_1) or (Ecto_sp6_S_contig45_12550_1) or (Ecto_sp6_S_contig118_1871_1) or (Ecto_sp6_S_contig47_12806_1) or (Ecto_sp6_S_contig33_9974_1).
- H2O + D-sedoheptulose 1,7-bisphosphate => D-sedoheptulose 7-phosphate + phosphate in the cytosol. Sedoheptulose 1,7-bisphosphate 1-phosphohydrolase, encoded by (Ecto_sp6_S_contig118_1871_1 and Ecto_sp6_S_contig47_12806_1) or (Ecto_sp6_S_contig47_12806_1) or (Ecto_sp6_S_contig118_1871_1).

Subsystem: Calvin-Benson-Bassham cycle